One subsystem of Lactobacillus paracasei subsp. paracasei Lpp229 (Tjmoutinho/Lactobacillus), a genome-scale metabolic model of Lacticaseibacillus paracasei subsp. paracasei Lpp229: 7 reactions and 9 genes.
The model file names no subsystems; reactions are grouped by the subsystem or pathway that their identifiers have in BiGG, VMH, KEGG or MetaCyc, so a group may be only a fragment of its pathway.

reaction | equation | compartment | EC | gene rule | PMID
Shikimate:NADP+ 3-oxidoreductase | NADP + Shikimate ⇌ NADPH + H+ + 3-Dehydroshikimate | cytosol | 1.1.1.25, 1.1.1.282 | 1256197_._3_._peg_._2592 or 1256197_._3_._peg_._683 | -
L-arogenate:2-oxoglutarate aminotransferase | Oxaloacetate + Pretyrosine ⇌ L-Aspartate + Prephenate | cytosol | 2.6.1.57, 2.6.1.78 | 1256197_._3_._peg_._1409 or 1256197_._3_._peg_._39 | -
N-(5-Phospho-D-ribosyl)anthranilate:pyrophosphate phosphoribosyl-transferase | Anthranilate + PRPP → PPi + H+ + N-5-phosphoribosyl-anthranilate | cytosol | 2.4.2.18 | 1256197_._3_._peg_._63 | -
N-(5-Phospho-beta-D-ribosyl)anthranilate ketol-isomerase | N-5-phosphoribosyl-anthranilate ⇌ 1-(2-carboxyphenylamino)-1-deoxyribulose 5-phosphate | cytosol | 5.3.1.24 | 1256197_._3_._peg_._65 | -
1-(2-Carboxyphenylamino)-1-deoxy-D-ribulose-5-phosphate carboxy-lyase(cyclizing) | H+ + 1-(2-carboxyphenylamino)-1-deoxyribulose 5-phosphate → H2O + CO2 + Indoleglycerol phosphate | cytosol | 4.1.1.48 | 1256197_._3_._peg_._64 | -
(1S,2R)-1-C-(indol-3-yl)glycerol 3-phosphate D-glyceraldehyde-3-phosphate-lyase | Indoleglycerol phosphate ⇌ Glyceraldehyde3-phosphate + indol | cytosol | 4.1.2.8, 4.2.1.20 | 1256197_._3_._peg_._66 and 1256197_._3_._peg_._67 | -
L-serine hydro-lyase (adding indole; L-tryptophan-forming) | L-Serine + indol → H2O + L-Tryptophan | cytosol | 4.2.1.122, 4.2.1.20 | 1256197_._3_._peg_._66 and 1256197_._3_._peg_._67 | -

Genes: 1256197_._3_._peg_._66, 1256197_._3_._peg_._67, 1256197_._3_._peg_._2592, 1256197_._3_._peg_._683, 1256197_._3_._peg_._1409, 1256197_._3_._peg_._39, 1256197_._3_._peg_._65, 1256197_._3_._peg_._63, 1256197_._3_._peg_._64

Subsystem: Phenylalanine, tyrosine and tryptophan biosynthesis